Glyoxylate Metabolism in Staphylococcus aureus subsp. aureus N315
Subsystem of Staphylococcus aureus subsp. aureus N315 (4less/SysBioProject), a genome-scale metabolic model of Staphylococcus aureus subsp. aureus N315. It holds 3 reactions and 5 genes.

1. Formate dehydrogenase (FDH), EC 1.2.1.2
   Formate + Nicotinamide adenine dinucleotide => CO2 + Nicotinamide adenine dinucleotide - reduced  (cytosol)
   Genes: SA_RS01030 and SA_RS12085

2. Glycerate kinase (GLYCK), EC 2.7.1.31
   ATP + (R)-Glycerate => 3-Phospho-D-glycerate + ADP + H+  (cytosol)
   Genes: SA_RS12750 or SA_RS03970

3. Phosphoglycolate phosphatase (PGLYCP), EC 3.1.3.18
   2-Phosphoglycolate + H2O => Glycolate + Phosphate  (cytosol)
   Genes: SA_RS02995

Genes: SA_RS01030, SA_RS12085, SA_RS12750, SA_RS03970, SA_RS02995